# Cardiolipin Biosynthesis CL(i-12:0/13:0/i-19:0/i-21:0) (SMP0670242)

Organism: Rattus norvegicus
Category: Metabolite Pathway / Metabolic
Propagated by homology from SMP0228277

## Summary
Cardiolipin (CL) is an important component of the inner mitochondrial membrane where it constitutes about 20% of the total lipid composition. It is essential for the optimal function of numerous enzymes that are involved in mitochondrial energy metabolism (Wikipedia). Cardiolipin biosynthesis occurs mainly in the mitochondria, but there also exists an alternative synthesis route for CDP-diacylglycerol that takes place in the endoplasmic reticulum. This second route may supplement this pathway. All membrane-localized enzymes are coloured dark green in the image. First, dihydroxyacetone phosphate (or glycerone phosphate) from glycolysis is used by the cytosolic enzyme glycerol-3-phosphate dehydrogenase [NAD(+)] to synthesize sn-glycerol 3-phosphate. Second, the mitochondrial outer membrane enzyme glycerol-3-phosphate acyltransferase esterifies an acyl-group to the sn-1 position of sn-glycerol 3-phosphate to form 1-acyl-sn-glycerol 3-phosphate (lysophosphatidic acid or LPA). Third, the enzyme 1-acyl-sn-glycerol-3-phosphate acyltransferase converts LPA into phosphatidic acid (PA or 1,2-diacyl-sn-glycerol 3-phosphate) by esterifying an acyl-group to the sn-2 position of the glycerol backbone. PA is then transferred to the inner mitochondrial membrane to continue cardiolipin synthesis. Fourth, magnesium-dependent phosphatidate cytidylyltransferase catalyzes the conversion of PA into CDP-diacylglycerol. Fifth, CDP-diacylglycerol--glycerol-3-phosphate 3-phosphatidyltransferase synthesizes phosphatidylglycerophosphate (PGP). Sixth, phosphatidylglycerophosphatase and protein-tyrosine phosphatase dephosphorylates PGP to form phosphatidylglycerol (PG). Last, cardiolipin synthase catalyzes the synthesis of cardiolipin by transferring a phosphatidyl group from a second CDP-diacylglycerol to PG. It requires a divalent metal cation cofactor.

## References
PMID 15057822, PMID 22673903, PMID 15489334, PMID 15632090